One subsystem of Automatically generated model for Zebrafish-Brain-dko - Zebrafish-Brain-dko (SimonLammmm/ad-pd-retinoid), a genome-scale metabolic model of an organism or community that the file does not name: 5 reactions.
The model file names no subsystems; reactions are grouped by the subsystem or pathway that their identifiers have in BiGG, VMH, KEGG or MetaCyc, so a group may be only a fragment of its pathway.

reaction | equation | compartment | EC | gene rule | PMID
malonyl-CoA carboxy-lyase (acetyl-CoA-forming) [cytosol] | H+ + Malonyl-CoA -> CO2 + Acetyl-CoA | cytoplasm | 4.1.1.9 | - | -
malonyl-CoA carboxy-lyase (acetyl-CoA-forming) [mitochondria] | H+ + Malonyl-CoA -> CO2 + Acetyl-CoA | mitochondrial matrix | 4.1.1.9 | - | -
1,2-diacyl-sn-glycerol acylhydrolase [extracellular] | H2O + Diacylglycerol -> Monoacylglycerol + R total | extracellular space | 3.1.1.3 | - | -
Linoleoyl-CoA hydrolase [cytosol] | H2O [cytoplasm] + Lnlccoa c [membrane] -> CoA [cytoplasm] + Linoleate [membrane] | several | 3.1.2.2 | - | -
Phosphatidylcholine:sterol O-acyltransferase [plasma membrane] | Phosphatidylcholine [extracellular space] + Chsterol c [extracellular space] -> 1-Lysophosphatidylcholine [membrane] + cholesterol ester [extracellular space] | several | 2.3.1.43 | - | -

Subsystem: Fatty Acid Metabolism